Model Exported from COBRA Toolbox (emilpaulitz/PCM): Betalain biosynthesis
Organism: an organism or community that the file does not name
6 reactions and 6 genes.

1. 3,4-dihydroxy-L-phenylalanine:oxygen 4,5-oxidoreductase (decyclizing)
   O2, oxygen + 3,4-Dihydroxy-L-phenylalanine → 4,5-seco-Dopa  (chloroplast)
   Genes: ATYo_0_1G60310
   Note: Imported from aragem model, gpr from Uniprot

2. 3,4-dihydroxy-L-phenylalanine:oxygen 4,5-oxidoreductase (decyclizing)
   O2, oxygen + 3,4-Dihydroxy-L-phenylalanine → 4,5-seco-Dopa  (chloroplast)
   Genes: ATYo_0_1G65020
   Note: Imported from aragem model, gpr from Uniprot

3. 3,4-dihydroxy-L-phenylalanine:oxygen 4,5-oxidoreductase (decyclizing)
   O2, oxygen + 3,4-Dihydroxy-L-phenylalanine → 4,5-seco-Dopa  (chloroplast)
   Genes: ATYo_0_1G70550
   Note: Imported from aragem model, gpr from Uniprot

4. 3,4-dihydroxy-L-phenylalanine:oxygen 4,5-oxidoreductase (decyclizing)
   O2, oxygen + 3,4-Dihydroxy-L-phenylalanine → 4,5-seco-Dopa  (chloroplast)
   Genes: ATYo_0_3G23500
   Note: Imported from aragem model, gpr from Uniprot

5. 3,4-dihydroxy-L-phenylalanine:oxygen 4,5-oxidoreductase (decyclizing)
   O2, oxygen + 3,4-Dihydroxy-L-phenylalanine → 4,5-seco-Dopa  (chloroplast)
   Genes: ATYo_0_3G41050
   Note: Imported from aragem model, gpr from Uniprot

6. 3,4-dihydroxy-L-phenylalanine:oxygen 4,5-oxidoreductase (decyclizing)
   O2, oxygen + 3,4-Dihydroxy-L-phenylalanine → 4,5-seco-Dopa  (chloroplast)
   Genes: ATYo_0_4G40220
   Note: Imported from aragem model, gpr from Uniprot

Genes: ATYo_0_1G60310, ATYo_0_1G65020, ATYo_0_1G70550, ATYo_0_3G23500, ATYo_0_3G41050, ATYo_0_4G40220